ecModel_batch (SysBioChalmers/EnzymeConstrained_humanModels): Metabolism of xenobiotics by cytochrome P450 (part 2 of 2)
Organism: Homo sapiens
312 reactions and 32 genes.

- 2.0276e-07 prot_Q99735 [extracellular] + pmet_HMR_7089 [cytosol] => S-(2,2-dichloro-1-hydroxy)ethyl glutathione [cytosol]. (No4), encoded by MGST2.
- 2.0276e-07 prot_P09488 [extracellular] + pmet_HMR_7089 [cytosol] => S-(2,2-dichloro-1-hydroxy)ethyl glutathione [cytosol]. (No5), encoded by GSTM1.
- 2.0276e-07 prot_O14880 [extracellular] + pmet_HMR_7089 [cytosol] => S-(2,2-dichloro-1-hydroxy)ethyl glutathione [cytosol]. (No6), encoded by MGST3.
- 2.0276e-07 prot_P78417 [extracellular] + pmet_HMR_7089 [cytosol] => S-(2,2-dichloro-1-hydroxy)ethyl glutathione [cytosol]. (No7), encoded by GSTO1.
- 2.0276e-07 prot_Q03013 [extracellular] + pmet_HMR_7089 [cytosol] => S-(2,2-dichloro-1-hydroxy)ethyl glutathione [cytosol]. (No8), encoded by GSTM4.
- 2.0276e-07 prot_O15217 [extracellular] + pmet_HMR_7089 [cytosol] => S-(2,2-dichloro-1-hydroxy)ethyl glutathione [cytosol]. (No9), encoded by GSTA4.
- 2.0276e-07 prot_Q9Y2Q3 [extracellular] + pmet_HMR_7089 [cytosol] => S-(2,2-dichloro-1-hydroxy)ethyl glutathione [cytosol]. (No10), encoded by GSTK1.
- 2.0276e-07 prot_P28161 [extracellular] + pmet_HMR_7089 [cytosol] => S-(2,2-dichloro-1-hydroxy)ethyl glutathione [cytosol]. (No11), encoded by GSTM2.
- 2-bromoacetaldehyde + GSH => pmet_HMR_7100 in the cytosol. (arm), encoded by MGST1 or GSTO2 or GSTP1 or MGST2 or GSTM1 or MGST3 or GSTO1 or GSTM4 or GSTA4 or GSTK1 or GSTM2.
- 2.0276e-07 prot_P10620 [extracellular] + pmet_HMR_7100 [cytosol] => 2 H+ [cytosol] + hydrobromic acid [cytosol] + S-(formylmethyl)glutathione [cytosol]. (No1), encoded by MGST1.
- 2.0276e-07 prot_Q9H4Y5 [extracellular] + pmet_HMR_7100 [cytosol] => 2 H+ [cytosol] + hydrobromic acid [cytosol] + S-(formylmethyl)glutathione [cytosol]. (No2), encoded by GSTO2.
- 2.0276e-07 prot_P09211 [extracellular] + pmet_HMR_7100 [cytosol] => 2 H+ [cytosol] + hydrobromic acid [cytosol] + S-(formylmethyl)glutathione [cytosol]. (No3), encoded by GSTP1.
- 2.0276e-07 prot_Q99735 [extracellular] + pmet_HMR_7100 [cytosol] => 2 H+ [cytosol] + hydrobromic acid [cytosol] + S-(formylmethyl)glutathione [cytosol]. (No4), encoded by MGST2.
- 2.0276e-07 prot_P09488 [extracellular] + pmet_HMR_7100 [cytosol] => 2 H+ [cytosol] + hydrobromic acid [cytosol] + S-(formylmethyl)glutathione [cytosol]. (No5), encoded by GSTM1.
- 2.0276e-07 prot_O14880 [extracellular] + pmet_HMR_7100 [cytosol] => 2 H+ [cytosol] + hydrobromic acid [cytosol] + S-(formylmethyl)glutathione [cytosol]. (No6), encoded by MGST3.
- 2.0276e-07 prot_P78417 [extracellular] + pmet_HMR_7100 [cytosol] => 2 H+ [cytosol] + hydrobromic acid [cytosol] + S-(formylmethyl)glutathione [cytosol]. (No7), encoded by GSTO1.
- 2.0276e-07 prot_Q03013 [extracellular] + pmet_HMR_7100 [cytosol] => 2 H+ [cytosol] + hydrobromic acid [cytosol] + S-(formylmethyl)glutathione [cytosol]. (No8), encoded by GSTM4.
- 2.0276e-07 prot_O15217 [extracellular] + pmet_HMR_7100 [cytosol] => 2 H+ [cytosol] + hydrobromic acid [cytosol] + S-(formylmethyl)glutathione [cytosol]. (No9), encoded by GSTA4.
- 2.0276e-07 prot_Q9Y2Q3 [extracellular] + pmet_HMR_7100 [cytosol] => 2 H+ [cytosol] + hydrobromic acid [cytosol] + S-(formylmethyl)glutathione [cytosol]. (No10), encoded by GSTK1.
- 2.0276e-07 prot_P28161 [extracellular] + pmet_HMR_7100 [cytosol] => 2 H+ [cytosol] + hydrobromic acid [cytosol] + S-(formylmethyl)glutathione [cytosol]. (No11), encoded by GSTM2.
- 1,2-dibromoethane + GSH + H+ => pmet_HMR_7103 in the cytosol. (arm), encoded by MGST1 or GSTO2 or GSTP1 or MGST2 or GSTM1 or MGST3 or GSTO1 or GSTM4 or GSTA4 or GSTK1 or GSTM2.
- 2.0276e-07 prot_P10620 [extracellular] + pmet_HMR_7103 [cytosol] => glutathione episulfonium ion [cytosol] + 2 hydrobromic acid [cytosol]. (No1), encoded by MGST1.
- 2.0276e-07 prot_Q9H4Y5 [extracellular] + pmet_HMR_7103 [cytosol] => glutathione episulfonium ion [cytosol] + 2 hydrobromic acid [cytosol]. (No2), encoded by GSTO2.
- 2.0276e-07 prot_P09211 [extracellular] + pmet_HMR_7103 [cytosol] => glutathione episulfonium ion [cytosol] + 2 hydrobromic acid [cytosol]. (No3), encoded by GSTP1.
- 2.0276e-07 prot_Q99735 [extracellular] + pmet_HMR_7103 [cytosol] => glutathione episulfonium ion [cytosol] + 2 hydrobromic acid [cytosol]. (No4), encoded by MGST2.
- 2.0276e-07 prot_P09488 [extracellular] + pmet_HMR_7103 [cytosol] => glutathione episulfonium ion [cytosol] + 2 hydrobromic acid [cytosol]. (No5), encoded by GSTM1.
- 2.0276e-07 prot_O14880 [extracellular] + pmet_HMR_7103 [cytosol] => glutathione episulfonium ion [cytosol] + 2 hydrobromic acid [cytosol]. (No6), encoded by MGST3.
- 2.0276e-07 prot_P78417 [extracellular] + pmet_HMR_7103 [cytosol] => glutathione episulfonium ion [cytosol] + 2 hydrobromic acid [cytosol]. (No7), encoded by GSTO1.
- 2.0276e-07 prot_Q03013 [extracellular] + pmet_HMR_7103 [cytosol] => glutathione episulfonium ion [cytosol] + 2 hydrobromic acid [cytosol]. (No8), encoded by GSTM4.
- 2.0276e-07 prot_O15217 [extracellular] + pmet_HMR_7103 [cytosol] => glutathione episulfonium ion [cytosol] + 2 hydrobromic acid [cytosol]. (No9), encoded by GSTA4.
- 2.0276e-07 prot_Q9Y2Q3 [extracellular] + pmet_HMR_7103 [cytosol] => glutathione episulfonium ion [cytosol] + 2 hydrobromic acid [cytosol]. (No10), encoded by GSTK1.
- 2.0276e-07 prot_P28161 [extracellular] + pmet_HMR_7103 [cytosol] => glutathione episulfonium ion [cytosol] + 2 hydrobromic acid [cytosol]. (No11), encoded by GSTM2.
- 2.8935e-08 prot_Q9H4Y5 [extracellular] + pmet_HMR_6995 [cytosol] => benzo[a]pyrene-4,5-oxide [cytosol] + GSH [cytosol] + H+ [cytosol]. (No2), encoded by GSTO2.
- 2.8935e-08 prot_P09211 [extracellular] + pmet_HMR_6995 [cytosol] => benzo[a]pyrene-4,5-oxide [cytosol] + GSH [cytosol] + H+ [cytosol]. (No3), encoded by GSTP1.
- 2.8935e-08 prot_Q99735 [extracellular] + pmet_HMR_6995 [cytosol] => benzo[a]pyrene-4,5-oxide [cytosol] + GSH [cytosol] + H+ [cytosol]. (No4), encoded by MGST2.
- 2.8935e-08 prot_P09488 [extracellular] + pmet_HMR_6995 [cytosol] => benzo[a]pyrene-4,5-oxide [cytosol] + GSH [cytosol] + H+ [cytosol]. (No5), encoded by GSTM1.
- 2.8935e-08 prot_O14880 [extracellular] + pmet_HMR_6995 [cytosol] => benzo[a]pyrene-4,5-oxide [cytosol] + GSH [cytosol] + H+ [cytosol]. (No6), encoded by MGST3.
- 2.8935e-08 prot_P78417 [extracellular] + pmet_HMR_6995 [cytosol] => benzo[a]pyrene-4,5-oxide [cytosol] + GSH [cytosol] + H+ [cytosol]. (No7), encoded by GSTO1.
- 2.8935e-08 prot_Q03013 [extracellular] + pmet_HMR_6995 [cytosol] => benzo[a]pyrene-4,5-oxide [cytosol] + GSH [cytosol] + H+ [cytosol]. (No8), encoded by GSTM4.
- 2.8935e-08 prot_O15217 [extracellular] + pmet_HMR_6995 [cytosol] => benzo[a]pyrene-4,5-oxide [cytosol] + GSH [cytosol] + H+ [cytosol]. (No9), encoded by GSTA4.
- 2.8935e-08 prot_Q9Y2Q3 [extracellular] + pmet_HMR_6995 [cytosol] => benzo[a]pyrene-4,5-oxide [cytosol] + GSH [cytosol] + H+ [cytosol]. (No10), encoded by GSTK1.
- 2.8935e-08 prot_P28161 [extracellular] + pmet_HMR_6995 [cytosol] => benzo[a]pyrene-4,5-oxide [cytosol] + GSH [cytosol] + H+ [cytosol]. (No11), encoded by GSTM2.
- 2.0276e-07 prot_Q9H4Y5 [extracellular] + pmet_HMR_6995_REV [cytosol] => 4,5-dihydro-4-hydroxy-5-S-glutathionyl-benzo[a]pyrene [cytosol]. (reversible) (No2), encoded by GSTO2.
- 2.0276e-07 prot_P09211 [extracellular] + pmet_HMR_6995_REV [cytosol] => 4,5-dihydro-4-hydroxy-5-S-glutathionyl-benzo[a]pyrene [cytosol]. (reversible) (No3), encoded by GSTP1.
- 2.0276e-07 prot_Q99735 [extracellular] + pmet_HMR_6995_REV [cytosol] => 4,5-dihydro-4-hydroxy-5-S-glutathionyl-benzo[a]pyrene [cytosol]. (reversible) (No4), encoded by MGST2.
- 2.0276e-07 prot_P09488 [extracellular] + pmet_HMR_6995_REV [cytosol] => 4,5-dihydro-4-hydroxy-5-S-glutathionyl-benzo[a]pyrene [cytosol]. (reversible) (No5), encoded by GSTM1.
- 2.0276e-07 prot_O14880 [extracellular] + pmet_HMR_6995_REV [cytosol] => 4,5-dihydro-4-hydroxy-5-S-glutathionyl-benzo[a]pyrene [cytosol]. (reversible) (No6), encoded by MGST3.
- 2.0276e-07 prot_P78417 [extracellular] + pmet_HMR_6995_REV [cytosol] => 4,5-dihydro-4-hydroxy-5-S-glutathionyl-benzo[a]pyrene [cytosol]. (reversible) (No7), encoded by GSTO1.
- 2.0276e-07 prot_Q03013 [extracellular] + pmet_HMR_6995_REV [cytosol] => 4,5-dihydro-4-hydroxy-5-S-glutathionyl-benzo[a]pyrene [cytosol]. (reversible) (No8), encoded by GSTM4.
- 2.0276e-07 prot_O15217 [extracellular] + pmet_HMR_6995_REV [cytosol] => 4,5-dihydro-4-hydroxy-5-S-glutathionyl-benzo[a]pyrene [cytosol]. (reversible) (No9), encoded by GSTA4.
- 2.0276e-07 prot_Q9Y2Q3 [extracellular] + pmet_HMR_6995_REV [cytosol] => 4,5-dihydro-4-hydroxy-5-S-glutathionyl-benzo[a]pyrene [cytosol]. (reversible) (No10), encoded by GSTK1.
- 2.0276e-07 prot_P28161 [extracellular] + pmet_HMR_6995_REV [cytosol] => 4,5-dihydro-4-hydroxy-5-S-glutathionyl-benzo[a]pyrene [cytosol]. (reversible) (No11), encoded by GSTM2.
- 2.1786e-05 prot_Q16678 [extracellular] + pmet_HMR_6994 [cytosol] => benzo[a]pyrene-4,5-oxide [cytosol] + H2O [cytosol] + NADP+ [cytosol]. (No2), encoded by CYP1B1.
- H+ + NADPH + naphthalene + O2 => pmet_HMR_7001 in the cytosol. (arm), encoded by CYP3A5 or CYP1B1 or CYP3A7-CYP3A51P.
- 2.1786e-05 prot_P20815 [extracellular] + pmet_HMR_7001 [cytosol] => (1R,2S)-naphthalene 1,2-oxide [cytosol] + H2O [cytosol] + NADP+ [cytosol]. (No1), encoded by CYP3A5.
- (1R,2S)-naphthalene 1,2-oxide [cytosol] + H2O [cytosol] + 0.00020745 prot_P07099 [extracellular] => 1,2-dihydronaphthalene-1,2-diol [cytosol]. (No1), encoded by EPHX1.
- 1,2-dihydronaphthalene-1,2-diol + NADP+ => pmet_HMR_7005 in the cytosol. (arm), encoded by AKR1C2 or AKR1C1 or AKR1C3.
- 1.1067e-06 prot_P52895 [extracellular] + pmet_HMR_7005 [cytosol] => H+ [cytosol] + NADPH [cytosol] + naphthalene-1,2-diol [cytosol]. (No1), encoded by AKR1C2.
- 0.00018275 prot_Q04828 [extracellular] + pmet_HMR_7005 [cytosol] => H+ [cytosol] + NADPH [cytosol] + naphthalene-1,2-diol [cytosol]. (No2), encoded by AKR1C1.
- 1.1067e-06 prot_P42330 [extracellular] + pmet_HMR_7005 [cytosol] => H+ [cytosol] + NADPH [cytosol] + naphthalene-1,2-diol [cytosol]. (No3), encoded by AKR1C3.
- 2.1786e-05 prot_Q16678 [extracellular] + pmet_HMR_7001 [cytosol] => (1R,2S)-naphthalene 1,2-oxide [cytosol] + H2O [cytosol] + NADP+ [cytosol]. (No2), encoded by CYP1B1.
- H+ + NADPH + naphthalene + O2 => pmet_HMR_7002 in the cytosol. (arm), encoded by CYP3A5 or CYP1B1 or CYP3A7-CYP3A51P.
- 2.1786e-05 prot_P20815 [extracellular] + pmet_HMR_7002 [cytosol] => (1S,2R)-naphthalene 1,2-oxide [cytosol] + H2O [cytosol] + NADP+ [cytosol]. (No1), encoded by CYP3A5.
- (1S,2R)-naphthalene 1,2-oxide [cytosol] + H2O [cytosol] + 0.00020745 prot_P07099 [extracellular] => 1,2-dihydronaphthalene-1,2-diol [cytosol]. (No1), encoded by EPHX1.
- 2.1786e-05 prot_Q16678 [extracellular] + pmet_HMR_7002 [cytosol] => (1S,2R)-naphthalene 1,2-oxide [cytosol] + H2O [cytosol] + NADP+ [cytosol]. (No2), encoded by CYP1B1.
- aflatoxin B1 + H+ + NADPH + O2 => pmet_HMR_7017 in the cytosol. (arm), encoded by CYP3A5 or CYP1B1.
- 2.1786e-05 prot_P20815 [extracellular] + pmet_HMR_7017 [cytosol] => aflatoxin Q1 [cytosol] + H2O [cytosol] + NADP+ [cytosol]. (No1), encoded by CYP3A5.
- 2.1786e-05 prot_Q16678 [extracellular] + pmet_HMR_7017 [cytosol] => aflatoxin Q1 [cytosol] + H2O [cytosol] + NADP+ [cytosol]. (No2), encoded by CYP1B1.
- aflatoxin B1 + H+ + NADPH + O2 => pmet_HMR_7021 in the cytosol. (arm), encoded by CYP3A5 or CYP1B1 or CYP3A7-CYP3A51P.
- 2.1786e-05 prot_P20815 [extracellular] + pmet_HMR_7021 [cytosol] => aflatoxin B1-exo-8,9-epoxide [cytosol] + H2O [cytosol] + NADP+ [cytosol]. (No1), encoded by CYP3A5.
- aflatoxin B1-exo-8,9-epoxide [cytosol] + H2O [cytosol] + 0.00020745 prot_P07099 [extracellular] => aflatoxin B1 diol [cytosol]. (No1), encoded by EPHX1.
- aflatoxin B1 diol => aflatoxin B1 dialdehyde in the cytosol. HMR_7024, no gene assigned.
- aflatoxin B1 dialdehyde [cytosol] + 3.858e-09 prot_O43488 [extracellular] => 1,2,3,4-tetrahydro-alpha,7-dihydroxy-beta-(hydroxymethyl)-9-methoxy-3,4-dioxocyclopenta[c][1]benzopyran-6-propanal [cytosol]. (No1), encoded by AKR7A2.
- 1,2,3,4-tetrahydro-alpha,7-dihydroxy-beta-(hydroxymethyl)-9-methoxy-3,4-dioxocyclopenta[c][1]benzopyran-6-propanal [cytosol] + 3.858e-09 prot_O43488 [extracellular] => 6-[2,3-dihydroxy-1-(hydroxymethyl)propyl]-1,2-dihydro-7-hydroxy-9-methoxy-cyclopenta[c][1]benzopyran-3,4-dione [cytosol]. (No1), encoded by AKR7A2.
- aflatoxin B1 dialdehyde [cytosol] + 3.858e-09 prot_O43488 [extracellular] => alpha-(1,2-dihydroxyethyl)-1,2,3,4-tetrahydro-7-hydroxy-9-methoxy-3,4-dioxocyclopenta[c][1]benzopyran-6-acetaldehyde [cytosol]. (No1), encoded by AKR7A2.
- alpha-(1,2-dihydroxyethyl)-1,2,3,4-tetrahydro-7-hydroxy-9-methoxy-3,4-dioxocyclopenta[c][1]benzopyran-6-acetaldehyde [cytosol] + 3.858e-09 prot_O43488 [extracellular] => 6-[2,3-dihydroxy-1-(hydroxymethyl)propyl]-1,2-dihydro-7-hydroxy-9-methoxy-cyclopenta[c][1]benzopyran-3,4-dione [cytosol]. (No1), encoded by AKR7A2.
- 2.1786e-05 prot_Q16678 [extracellular] + pmet_HMR_7021 [cytosol] => aflatoxin B1-exo-8,9-epoxide [cytosol] + H2O [cytosol] + NADP+ [cytosol]. (No2), encoded by CYP1B1.
- H+ + NADPH + O2 + trichloroethene => pmet_HMR_7030 in the cytosol. (arm), encoded by CYP3A5 or CYP1B1 or CYP3A7-CYP3A51P.
- 2.1786e-05 prot_P20815 [extracellular] + pmet_HMR_7030 [cytosol] => H2O [cytosol] + NADP+ [cytosol] + TAG epoxide [cytosol]. (No1), encoded by CYP3A5.
- 2.1786e-05 prot_Q16678 [extracellular] + pmet_HMR_7030 [cytosol] => H2O [cytosol] + NADP+ [cytosol] + TAG epoxide [cytosol]. (No2), encoded by CYP1B1.
- H+ + NADPH + O2 + trichloroethene => pmet_HMR_7033 in the cytosol. (arm), encoded by CYP3A5 or CYP1B1 or CYP3A7-CYP3A51P.
- 2.1786e-05 prot_P20815 [extracellular] + pmet_HMR_7033 [cytosol] => chloral [cytosol] + H2O [cytosol] + NADP+ [cytosol]. (No1), encoded by CYP3A5.
- chloral + H2O => chloral hydrate in the cytosol. HMR_7034, no gene assigned.
- chloral hydrate [cytosol] + NAD+ [cytosol] + 6.132e-06 prot_P47895 [extracellular] => 2 H+ [cytosol] + NADH [cytosol] + trichloroacetate [cytosol]. (No1), encoded by ALDH1A3.
- chloral hydrate [cytosol] + H+ [cytosol] + NADH [cytosol] + 5.4466e-07 prot_P11766 [extracellular] => H2O [cytosol] + NAD+ [cytosol] + trichloroethanol [cytosol]. (No1), encoded by ADH5.
- H+ + 2 NADPH + 2 O2 + trichloroethanol => pmet_HMR_7036 in the cytosol. (arm), encoded by CYP3A5 or CYP1B1 or CYP3A7-CYP3A51P.
- 4.3573e-05 prot_P20815 [extracellular] + pmet_HMR_7036 [cytosol] => 3 H2O [cytosol] + 2 NADP+ [cytosol] + trichloroacetate [cytosol]. (No1), encoded by CYP3A5.
- 4.3573e-05 prot_Q16678 [extracellular] + pmet_HMR_7036 [cytosol] => 3 H2O [cytosol] + 2 NADP+ [cytosol] + trichloroacetate [cytosol]. (No2), encoded by CYP1B1.
- 2.1786e-05 prot_Q16678 [extracellular] + pmet_HMR_7033 [cytosol] => chloral [cytosol] + H2O [cytosol] + NADP+ [cytosol]. (No2), encoded by CYP1B1.
- 7,12-dimethylbenz[a]anthracene [cytosol] + H+ [cytosol] + NADPH [cytosol] + O2 [cytosol] + 2.1786e-05 prot_Q16678 [extracellular] => 1a,11b-dihydro-4,9-dimethylbenz[a]anthra[3,4-b]oxirene [cytosol] + H2O [cytosol] + NADP+ [cytosol]. (No1), encoded by CYP1B1.
- 1a,11b-dihydro-4,9-dimethylbenz[a]anthra[3,4-b]oxirene [cytosol] + H2O [cytosol] + 0.00020745 prot_P07099 [extracellular] => trans-3,4-dihydro-3,4-dihydroxy-7,12-dimethylbenz[a]anthracene [cytosol]. (No1), encoded by EPHX1.
- H+ + NADPH + O2 + trans-3,4-dihydro-3,4-dihydroxy-7,12-dimethylbenz[a]anthracene => pmet_HMR_7056 in the cytosol. (arm), encoded by CYP3A5 or CYP1B1 or CYP3A7-CYP3A51P.
- 2.1786e-05 prot_P20815 [extracellular] + pmet_HMR_7056 [cytosol] => (1aalpha,2beta,3alpha,11calpha)-1a,2,3,11c-tetrahydro-6,11-dimethylbenzo[6,7]phenanthro[3,4-b]oxirene-2,3-diol [cytosol] + H2O [cytosol] + NADP+ [cytosol]. (No1), encoded by CYP3A5.
- 2.1786e-05 prot_Q16678 [extracellular] + pmet_HMR_7056 [cytosol] => (1aalpha,2beta,3alpha,11calpha)-1a,2,3,11c-tetrahydro-6,11-dimethylbenzo[6,7]phenanthro[3,4-b]oxirene-2,3-diol [cytosol] + H2O [cytosol] + NADP+ [cytosol]. (No2), encoded by CYP1B1.
- 7,12-dimethylbenz[a]anthracene + H+ + NADPH + O2 => pmet_HMR_7053 in the cytosol. (arm), encoded by CYP3A5 or CYP1B1.
- 2.1786e-05 prot_P20815 [extracellular] + pmet_HMR_7053 [cytosol] => 7-hydroxymethyl-12-methylbenz[a]anthracene [cytosol] + H2O [cytosol] + NADP+ [cytosol]. (No1), encoded by CYP3A5.
- 2.1786e-05 prot_Q16678 [extracellular] + pmet_HMR_7053 [cytosol] => 7-hydroxymethyl-12-methylbenz[a]anthracene [cytosol] + H2O [cytosol] + NADP+ [cytosol]. (No2), encoded by CYP1B1.
- 7,12-dimethylbenz[a]anthracene + H+ + NADPH + O2 => pmet_HMR_7054 in the cytosol. (arm), encoded by CYP3A5 or CYP1B1 or CYP3A7-CYP3A51P.
- 2.1786e-05 prot_P20815 [extracellular] + pmet_HMR_7054 [cytosol] => 7,12-dimethylbenz[a]anthracene 5,6-oxide [cytosol] + H2O [cytosol] + NADP+ [cytosol]. (No1), encoded by CYP3A5.
- 7,12-dimethylbenz[a]anthracene 5,6-oxide [cytosol] + H2O [cytosol] + 0.00020745 prot_P07099 [extracellular] => trans-5,6-dihydro-5,6-dihydroxy-7,12-dimethylbenz[a]anthracene [cytosol]. (No1), encoded by EPHX1.
- 2.1786e-05 prot_Q16678 [extracellular] + pmet_HMR_7054 [cytosol] => 7,12-dimethylbenz[a]anthracene 5,6-oxide [cytosol] + H2O [cytosol] + NADP+ [cytosol]. (No2), encoded by CYP1B1.
- 4-(n-nitrosomethylamino)-1-(3-pyridyl)-1-butanone + H+ + NADPH => pmet_HMR_7059 in the cytosol. (arm), encoded by HSD11B1 or AKR1C2 or CBR3 or AKR1C1 or AKR1C3.
- 0.00069444 prot_P28845 [extracellular] + pmet_HMR_7059 [cytosol] => 4-(methylnitrosamino)-1-(3-pyridyl)-1-butanol [cytosol] + NADP+ [cytosol]. (No1), encoded by HSD11B1.
- 0.0036075 prot_P52895 [extracellular] + pmet_HMR_7059 [cytosol] => 4-(methylnitrosamino)-1-(3-pyridyl)-1-butanol [cytosol] + NADP+ [cytosol]. (No2), encoded by AKR1C2.
- 1.5518e-06 prot_O75828 [extracellular] + pmet_HMR_7059 [cytosol] => 4-(methylnitrosamino)-1-(3-pyridyl)-1-butanol [cytosol] + NADP+ [cytosol]. (No3), encoded by CBR3.
- 0.00019425 prot_Q04828 [extracellular] + pmet_HMR_7059 [cytosol] => 4-(methylnitrosamino)-1-(3-pyridyl)-1-butanol [cytosol] + NADP+ [cytosol]. (No4), encoded by AKR1C1.
- 0.0036075 prot_P42330 [extracellular] + pmet_HMR_7059 [cytosol] => 4-(methylnitrosamino)-1-(3-pyridyl)-1-butanol [cytosol] + NADP+ [cytosol]. (No5), encoded by AKR1C3.
- 4-(n-nitrosomethylamino)-1-(3-pyridyl)-1-butanone + H+ + NADPH + O2 => pmet_HMR_7060 in the cytosol. (arm), encoded by CYP3A5 or CYP1B1 or CYP3A7-CYP3A51P.
- 2.1786e-05 prot_P20815 [extracellular] + pmet_HMR_7060 [cytosol] => 4-[(hydroxymethyl)nitrosoamino]-1-(3-pyridinyl)-1-butanone [cytosol] + H2O [cytosol] + NADP+ [cytosol]. (No1), encoded by CYP3A5.
- 2.1786e-05 prot_Q16678 [extracellular] + pmet_HMR_7060 [cytosol] => 4-[(hydroxymethyl)nitrosoamino]-1-(3-pyridinyl)-1-butanone [cytosol] + H2O [cytosol] + NADP+ [cytosol]. (No2), encoded by CYP1B1.
- 4-(n-nitrosomethylamino)-1-(3-pyridyl)-1-butanone + H+ + NADPH + O2 => pmet_HMR_7061 in the cytosol. (arm), encoded by CYP2D6 or CYP2E1.
- 2.1786e-05 prot_P10635 [extracellular] + pmet_HMR_7061 [cytosol] => 4-hydroxy-4-(methylnitrosoamino)-1-(3-pyridinyl)-1-butanone [cytosol] + H2O [cytosol] + NADP+ [cytosol]. (No1), encoded by CYP2D6.
- 1.177e-05 prot_P05181 [extracellular] + pmet_HMR_7061 [cytosol] => 4-hydroxy-4-(methylnitrosoamino)-1-(3-pyridinyl)-1-butanone [cytosol] + H2O [cytosol] + NADP+ [cytosol]. (No2), encoded by CYP2E1.
- 1-nitronaphthalene + 2 H+ + NADPH + O2 => pmet_HMR_7078 in the cytosol. (arm), encoded by CYP3A5 or CYP1B1 or CYP3A7-CYP3A51P.
- 2.1786e-05 prot_P20815 [extracellular] + pmet_HMR_7078 [cytosol] => 1-nitronaphthalene-5,6-oxide [cytosol] + H2O [cytosol] + NADP+ [cytosol]. (No1), encoded by CYP3A5.
- 1-nitronaphthalene-5,6-oxide [cytosol] + H2O [cytosol] + 0.00020745 prot_P07099 [extracellular] => 1-nitro-5,6-dihydroxy-dihydronaphthalene [cytosol]. (No1), encoded by EPHX1.
- 2.1786e-05 prot_Q16678 [extracellular] + pmet_HMR_7078 [cytosol] => 1-nitronaphthalene-5,6-oxide [cytosol] + H2O [cytosol] + NADP+ [cytosol]. (No2), encoded by CYP1B1.
- 1-nitronaphthalene + 2 H+ + NADPH + O2 => pmet_HMR_7082 in the cytosol. (arm), encoded by CYP3A5 or CYP1B1 or CYP3A7-CYP3A51P.
- 2.1786e-05 prot_P20815 [extracellular] + pmet_HMR_7082 [cytosol] => 1-nitronaphthalene-7,8-oxide [cytosol] + H2O [cytosol] + NADP+ [cytosol]. (No1), encoded by CYP3A5.
- 2.1786e-05 prot_Q16678 [extracellular] + pmet_HMR_7082 [cytosol] => 1-nitronaphthalene-7,8-oxide [cytosol] + H2O [cytosol] + NADP+ [cytosol]. (No2), encoded by CYP1B1.
- 1,1-dichloroethylene + H+ + NADPH + O2 => pmet_HMR_7088 in the cytosol. (arm), encoded by CYP3A5 or CYP1B1 or CYP3A7-CYP3A51P.
- 2.1786e-05 prot_P20815 [extracellular] + pmet_HMR_7088 [cytosol] => 2,2-dichloroacetaldehyde [cytosol] + H2O [cytosol] + NADP+ [cytosol]. (No1), encoded by CYP3A5.
- 2.1786e-05 prot_Q16678 [extracellular] + pmet_HMR_7088 [cytosol] => 2,2-dichloroacetaldehyde [cytosol] + H2O [cytosol] + NADP+ [cytosol]. (No2), encoded by CYP1B1.
- 1,2-dibromoethane [cytosol] + NADPH [cytosol] + O2 [cytosol] + 1.177e-05 prot_P05181 [extracellular] => 2-bromoacetaldehyde [cytosol] + H2O [cytosol] + hydrobromic acid [cytosol] + NADP+ [cytosol]. (No1), encoded by CYP2E1.
- PAPS [cytosol] + PNP [cytosol] + 0.0022401 prot_P0DMM9 [extracellular] => 4-nitrophenyl-sulfate [cytosol] + H+ [cytosol] + PAP [cytosol]. (No1), encoded by SULT1A3.
- H+ [cytosol] + NADPH [cytosol] + O2 [cytosol] + PNP [cytosol] + 1.177e-05 prot_P05181 [extracellular] => 4-nitrocatechol [cytosol] + H2O [cytosol] + NADP+ [cytosol]. (No1), encoded by CYP2E1.
- 4-nitrophenyl-phosphate + H2O => pmet_HMR_9569 in the extracellular. (arm), encoded by ACP3 or ACP2 or ACP1 or PXYLP1 or ACP6 or ALDH1A3.
- 9.6117e-07 prot_P15309 + pmet_HMR_9569 => Pi + PNP in the extracellular. (No1), encoded by ACP3.
- 1.1574e-06 prot_P11117 + pmet_HMR_9569 => Pi + PNP in the extracellular. (No2), encoded by ACP2.
- 1.0767e-06 prot_P24666 + pmet_HMR_9569 => Pi + PNP in the extracellular. (No3), encoded by ACP1.
- 2.8607e-07 prot_Q8TE99 + pmet_HMR_9569 => Pi + PNP in the extracellular. (No4), encoded by PXYLP1.
- 1.1574e-06 prot_Q9NPH0 + pmet_HMR_9569 => Pi + PNP in the extracellular. (No5), encoded by ACP6.
- 5.2411e-06 prot_P47895 + pmet_HMR_9569 => Pi + PNP in the extracellular. (No6), encoded by ALDH1A3.
- bromobenzene-3,4-oxide => 4-bromophenol in the cytosol. HMR_7043, no gene assigned.
- 4-bromophenol [cytosol] + H+ [cytosol] + NADPH [cytosol] + O2 [cytosol] + 1.177e-05 prot_P05181 [extracellular] => 4-bromophenol-2,3-epoxide [cytosol] + H2O [cytosol] + NADP+ [cytosol]. (No1), encoded by CYP2E1.
- aflatoxin M1 + H+ + NADPH + O2 => pmet_HMR_7019 in the cytosol. (arm), encoded by CYP3A5 or CYP1B1.
- 2.1786e-05 prot_P20815 [extracellular] + pmet_HMR_7019 [cytosol] => aflatoxin M1-8,9-epoxide [cytosol] + H2O [cytosol] + NADP+ [cytosol]. (No1), encoded by CYP3A5.
- aflatoxin M1-8,9-epoxide + H2O + NADP+ => pmet_HMR_7019_REV in the cytosol. (reversible) (arm), encoded by CYP3A5 or CYP1B1.
- 2.2694e-06 prot_P20815 [extracellular] + pmet_HMR_7019_REV [cytosol] => aflatoxin M1 [cytosol] + H+ [cytosol] + NADPH [cytosol] + O2 [cytosol]. (reversible) (No1), encoded by CYP3A5.
- 2.2694e-06 prot_Q16678 [extracellular] + pmet_HMR_7019_REV [cytosol] => aflatoxin M1 [cytosol] + H+ [cytosol] + NADPH [cytosol] + O2 [cytosol]. (reversible) (No2), encoded by CYP1B1.
- 2.1786e-05 prot_Q16678 [extracellular] + pmet_HMR_7019 [cytosol] => aflatoxin M1-8,9-epoxide [cytosol] + H2O [cytosol] + NADP+ [cytosol]. (No2), encoded by CYP1B1.
- bromobenzene + H+ + NADPH + O2 => pmet_HMR_7040 in the cytosol. (arm), encoded by CYP3A5 or CYP1B1 or CYP3A7-CYP3A51P.
- 2.1786e-05 prot_P20815 [extracellular] + pmet_HMR_7040 [cytosol] => bromobenzene-3,4-oxide [cytosol] + H2O [cytosol] + NADP+ [cytosol]. (No1), encoded by CYP3A5.
- bromobenzene-3,4-oxide [cytosol] + H2O [cytosol] + 0.00020745 prot_P07099 [extracellular] => bromobenzene-3,4-dihydrodiol [cytosol]. (No1), encoded by EPHX1.
- 2.1786e-05 prot_Q16678 [extracellular] + pmet_HMR_7040 [cytosol] => bromobenzene-3,4-oxide [cytosol] + H2O [cytosol] + NADP+ [cytosol]. (No2), encoded by CYP1B1.
- bromobenzene + H+ + NADPH + O2 => pmet_HMR_7048 in the cytosol. (arm), encoded by CYP3A5 or CYP1B1 or CYP3A7-CYP3A51P.
- 2.1786e-05 prot_P20815 [extracellular] + pmet_HMR_7048 [cytosol] => bromobenzene-2,3-oxide [cytosol] + H2O [cytosol] + NADP+ [cytosol]. (No1), encoded by CYP3A5.
- bromobenzene-2,3-oxide + H2O + NADP+ => pmet_HMR_7048_REV in the cytosol. (reversible) (arm), encoded by CYP3A5 or CYP1B1 or CYP3A7-CYP3A51P.
- 2.2694e-06 prot_P20815 [extracellular] + pmet_HMR_7048_REV [cytosol] => bromobenzene [cytosol] + H+ [cytosol] + NADPH [cytosol] + O2 [cytosol]. (reversible) (No1), encoded by CYP3A5.
- 2.2694e-06 prot_Q16678 [extracellular] + pmet_HMR_7048_REV [cytosol] => bromobenzene [cytosol] + H+ [cytosol] + NADPH [cytosol] + O2 [cytosol]. (reversible) (No2), encoded by CYP1B1.
- 2.1786e-05 prot_Q16678 [extracellular] + pmet_HMR_7048 [cytosol] => bromobenzene-2,3-oxide [cytosol] + H2O [cytosol] + NADP+ [cytosol]. (No2), encoded by CYP1B1.
- H2O [cytosol] + hypochlorite [cytosol] + 1.3275e-08 prot_P30041 [extracellular] => chloride [cytosol] + H+ [cytosol] + H2O2 [cytosol]. (No1), encoded by PRDX6.
- chloride [cytosol] + H+ [cytosol] + H2O2 [cytosol] + 2.9026e-07 prot_P30041 [extracellular] => H2O [cytosol] + hypochlorite [cytosol]. (reversible) (No1), encoded by PRDX6.
- H+ [cytosol] + hypochlorite [cytosol] + nitrite [cytosol] + 1.3275e-08 prot_P30041 [extracellular] => H2O [cytosol] + nitryl-chloride [cytosol]. (No1), encoded by PRDX6.
- H2O [cytosol] + nitryl-chloride [cytosol] + 1.3275e-08 prot_P30041 [extracellular] => H+ [cytosol] + hypochlorite [cytosol] + nitrite [cytosol]. (reversible) (No1), encoded by PRDX6.